Purine and Pyrimidine Biosynthesis in an organism or community that the file does not name
Subsystem of SRR9205699.asm1 (Gibbons-Lab/2021_microbiome_course_data), a genome-scale metabolic model of an organism or community that the file does not name. It holds 28 reactions and 28 genes.
The model file names no subsystems; reactions are grouped by the subsystem or pathway that their identifiers have in BiGG, VMH, KEGG or MetaCyc, so a group may be only a fragment of its pathway.

reaction | equation | compartment | EC | gene rule | PMID
ADSS: Adenylosuccinate synthase | L-Aspartate + GTP + IMP → N6-(1,2-Dicarboxyethyl)-AMP + GDP + 2 H+ + Phosphate | cytosol | 6.3.4.4 | k141_34_157 | -
ADSL1r: Adenylsuccinate lyase | N6-(1,2-Dicarboxyethyl)-AMP ⇌ AMP + Fumarate | cytosol | 4.3.2.2 | k141_42_490 | -
ADSL2r: Adenylosuccinate lyase | (S)-2-[5-Amino-1-(5-phospho-D-ribosyl)imidazole-4-carboxamido]succinate ⇌ 5-Amino-1-(5-Phospho-D-ribosyl)imidazole-4-carboxamide + Fumarate | cytosol | 4.3.2.2 | k141_42_490 | -
AICART: Phosphoribosylaminoimidazolecarboxamide formyltransferase | 10-Formyltetrahydrofolate + 5-Amino-1-(5-Phospho-D-ribosyl)imidazole-4-carboxamide ⇌ 5-Formamido-1-(5-phospho-D-ribosyl)imidazole-4-carboxamide + 5,6,7,8-Tetrahydrofolate | cytosol | 2.1.2.3 | k141_26_15 | -
IMPC: IMP cyclohydrolase | H2O + IMP ⇌ 5-Formamido-1-(5-phospho-D-ribosyl)imidazole-4-carboxamide | cytosol | 2.1.2.3, 3.5.4.10 | k141_26_15 | -
GARFT: Phosphoribosylglycinamide formyltransferase | 10-Formyltetrahydrofolate + N1-(5-Phospho-D-ribosyl)glycinamide ⇌ N2-Formyl-N1-(5-phospho-D-ribosyl)glycinamide + H+ + 5,6,7,8-Tetrahydrofolate | cytosol | 2.1.2.2 | k141_26_14 or k141_26_16 or k141_31_37 | -
PRFGS: Phosphoribosylformylglycinamidine synthase | ATP + N2-Formyl-N1-(5-phospho-D-ribosyl)glycinamide + L-Glutamine + H2O → ADP + 2-(Formamido)-N1-(5-phospho-D-ribosyl)acetamidine + L-Glutamate + 2 H+ + Phosphate | cytosol | 6.3.5.3 | k141_26_20 | -
PRAIS: Phosphoribosylaminoimidazole synthase | ATP + 2-(Formamido)-N1-(5-phospho-D-ribosyl)acetamidine → ADP + 5-amino-1-(5-phospho-D-ribosyl)imidazole + H+ + Phosphate | cytosol | 6.3.3.1 | k141_26_14 or k141_26_17 | -
AIRC2: Phosphoribosylaminoimidazole carboxylase | 5-amino-1-(5-phospho-D-ribosyl)imidazole + ATP + Bicarbonate → 5-phosphoribosyl-5-carboxyaminoimidazole + ADP + H+ + Phosphate | cytosol | 6.3.4.18 | k141_26_21 or k141_26_22 | -
AIRC3: Phosphoribosylaminoimidazole carboxylase (mutase rxn) | 5-amino-1-(5-phospho-D-ribosyl)imidazole-4-carboxylate ⇌ 5-phosphoribosyl-5-carboxyaminoimidazole | cytosol | 5.4.99.18 | k141_26_22 | -
DHORDfum: Fumarate dependent DHORD | (S)-Dihydroorotate + Fumarate → Orotate + Succinate | cytosol | 1.3.98.1 | k141_1_150 or k141_1_174 or k141_1_8 | -
ORPT: Orotate phosphoribosyltransferase | Orotidine 5'-phosphate + Diphosphate ⇌ Orotate + 5-Phospho-alpha-D-ribose 1-diphosphate | cytosol | 2.4.2.10 | k141_1_4 | -
GLUPRT: Glutamine phosphoribosyldiphosphate amidotransferase | L-Glutamine + H2O + 5-Phospho-alpha-D-ribose 1-diphosphate → L-Glutamate + Diphosphate + 5-Phospho-beta-D-ribosylamine | cytosol | 2.4.2.14 | k141_26_18 | -
PRAGSr: Phosphoribosylglycinamide synthase | ATP + Glycine + 5-Phospho-beta-D-ribosylamine ⇌ ADP + N1-(5-Phospho-D-ribosyl)glycinamide + H+ + Phosphate | cytosol | 6.3.4.13 | k141_26_14 or k141_26_17 | -
GART: GAR transformylase-T | ATP + Formate + N1-(5-Phospho-D-ribosyl)glycinamide → ADP + N2-Formyl-N1-(5-phospho-D-ribosyl)glycinamide + H+ + Phosphate | cytosol | 2.1.2.- | k141_26_16 or k141_31_37 | -
ASPCT: Aspartate carbamoyltransferase | L-Aspartate + Carbamoyl phosphate → N-Carbamoyl-L-aspartate + H+ + Phosphate | cytosol | 2.1.3.2 | k141_1_10 or k141_1_3 or (k141_1_12 and k141_1_3) | -
DHORTS: Dihydroorotase | (S)-Dihydroorotate + H2O ⇌ N-Carbamoyl-L-aspartate + H+ | cytosol | 3.5.2.3 | k141_1_12 or k141_1_3 | -
CTPS2: CTP synthase (glutamine) | ATP + L-Glutamine + H2O + UTP → ADP + CTP + L-Glutamate + 2 H+ + Phosphate | cytosol | 6.3.4.2 | k141_10_67 | -
DHORD2: Dihydoorotic acid dehydrogenase (quinone8) | (S)-Dihydroorotate + Ubiquinone-8 → Orotate + Ubiquinol-8 | cytosol | - | k141_1_150 or k141_1_9 or (k141_1_8 and k141_1_9) | -
DHORD5: Dihydroorotic acid (menaquinone-8) | (S)-Dihydroorotate + Menaquinone 8 → Menaquinol 8 + Orotate | cytosol | - | k141_1_150 or (k141_1_8 and k141_1_9) | -
DHORDi: Dihydoorotic acid dehydrogenase  irreversible | (S)-Dihydroorotate + O2 → Hydrogen peroxide + Orotate | cytosol | 1.3.99.11 | k141_1_150 or (k141_1_8 and k141_1_9) | -
IMPD: IMP dehydrogenase | H2O + IMP + Nicotinamide adenine dinucleotide → H+ + Nicotinamide adenine dinucleotide - reduced + Xanthosine 5'-phosphate | cytosol | 1.1.1.205 | k141_19_18 | -
GMPS: GMP synthase | ATP + Ammonium + Xanthosine 5'-phosphate → AMP + GMP + 2 H+ + Diphosphate | cytosol | 6.3.5.2 | k141_19_19 | -
GK2: Guanylate kinase  GMPdATP | DATP + GMP ⇌ DADP + GDP | cytosol | 2.7.4.8 | k141_47_91 | -
GMPS2: GMP synthase | ATP + L-Glutamine + H2O + Xanthosine 5'-phosphate → AMP + L-Glutamate + GMP + 2 H+ + Diphosphate | cytosol | 6.3.5.2 | k141_19_19 | -
OMPDC: Orotidine-5'-phosphate decarboxylase | H+ + Orotidine 5'-phosphate → CO2 + UMP | cytosol | 4.1.1.23 | k141_1_7 | -
PRASCSi: Phosphoribosylaminoimidazolesuccinocarboxamide synthase | 5-amino-1-(5-phospho-D-ribosyl)imidazole-4-carboxylate + L-Aspartate + ATP → (S)-2-[5-Amino-1-(5-phospho-D-ribosyl)imidazole-4-carboxamido]succinate + ADP + H+ + Phosphate | cytosol | 6.3.2.6 | k141_26_19 | -
YUMPS: YUMP synthetase | Alpha-D-Ribose 5-phosphate + Uracil ⇌ H2O + Pseudouridine 5 phosphate | cytosol | - | k141_23_292 or k141_34_164 or (k141_34_164 and k141_42_16) | -

Genes: k141_42_490, k141_34_157, k141_26_15, k141_26_21, k141_26_22, k141_1_10, k141_1_3, k141_1_12, k141_10_67, k141_1_150, k141_1_9, k141_1_8, k141_1_174, k141_26_14, k141_26_16, k141_31_37, k141_47_91, k141_26_18, k141_19_19, k141_19_18, k141_1_7, k141_1_4, k141_26_17, k141_26_19, k141_26_20, k141_23_292, k141_34_164, k141_42_16